A KEGG organism pathway
Organism: Corylus avellana (European hazelnut) (Eukaryotes > Plants > Eudicots > Birch family) (part 1 of 6)
Genes are placed on KEGG's reference pathway by orthology. The organism may not use every step.

Reaction sequence 1 (genes listed for only part of it)
1) (S)-2,3-Epoxysqualene <=> Cycloartenol (R03200, EC 5.4.99.8). Catalysed by cycloartenol synthase: 132183742, 132185459, 132186332.
2) Cycloartenol <=> 24-Methylidenecycloartanol. Cycloartenol + S-Adenosyl-L-methionine <=> 24-Methylidenecycloartanol + S-Adenosyl-L-homocysteine (R07481, EC 2.1.1.41). Catalysed by sterol 24-C-methyltransferase: SMT1 (132167241), 132173586.
3) 24-Methylidenecycloartanol <=> 3beta-Hydroxy-4beta,14alpha-dimethyl-9beta,19-cyclo-5alpha-ergost-24(24(1))-en-4alpha-carboxylate. 24-Methylidenecycloartanol + 6 Ferrocytochrome b5 + 3 Oxygen + 6 H+ <=> 3beta-Hydroxy-4beta,14alpha-dimethyl-9beta,19-cyclo-5alpha-ergost-24(24(1))-en-4alpha-carboxylate + 6 Ferricytochrome b5 + 4 H2O (R12377, EC 1.14.18.10). Catalysed by plant 4,4-dimethylsterol C-4alpha-methyl-monooxygenase: 132175610, 132176364.
4) 3beta-Hydroxy-4beta,14alpha-dimethyl-9beta,19-cyclo-5alpha-ergost-24(24(1))-en-4alpha-carboxylate <=> Cycloeucalenone. 3beta-Hydroxy-4beta,14alpha-dimethyl-9beta,19-cyclo-5alpha-ergost-24(24(1))-en-4alpha-carboxylate + NAD+ <=> Cycloeucalenone + NADH + CO2 + H+ (R12371, EC 1.1.1.418). Catalysed by plant 3beta-hydroxysteroid-4alpha-carboxylate 3-dehydrogenase: 132166931, 132181271.
5) Cycloeucalenone <=> Cycloeucalenol. Reaction R12399. No gene is listed for this step.
6) Cycloeucalenol <=> Obtusifoliol (R03775, EC 5.5.1.9). Catalysed by cycloeucalenol cycloisomerase: CPI1 (132176586).
7) Obtusifoliol <=> 4alpha-Methyl-5alpha-ergosta-8,14,24(28)-trien-3beta-ol. Obtusifoliol + 3 [Reduced NADPH---hemoprotein reductase] + 3 Oxygen <=> 4alpha-Methyl-5alpha-ergosta-8,14,24(28)-trien-3beta-ol + Formate + 3 [Oxidized NADPH---hemoprotein reductase] + 4 H2O (R05731, EC 1.14.14.154). Catalysed by sterol 14alpha-demethylase: CYP51G1 (132177156).
8) 4alpha-Methyl-5alpha-ergosta-8,14,24(28)-trien-3beta-ol <=> 4alpha-Methylfecosterol. 4alpha-Methyl-5alpha-ergosta-8,14,24(28)-trien-3beta-ol + NADPH + H+ <=> 4alpha-Methylfecosterol + NADP+ (R07483, EC 1.3.1.70). Catalysed by Delta14-sterol reductase: FK (132161948).
9) 4alpha-Methylfecosterol <=> 24-Methylenelophenol (R07484, EC 5.3.3.5). Catalysed by cholestenol Delta-isomerase: HYD1 (132179132).
10) 24-Methylenelophenol <=> 24-Ethylidenelophenol. S-Adenosyl-L-methionine + 24-Methylenelophenol <=> S-Adenosyl-L-homocysteine + 24-Ethylidenelophenol (R05776, EC 2.1.1.143). Catalysed by 24-methylenesterol C-methyltransferase: SMT3 (132189339).
11) 24-Ethylidenelophenol <=> 4alpha-Carboxy-stigmasta-7,24(24(1))-dien-3beta-ol. 24-Ethylidenelophenol + 6 Ferrocytochrome b5 + 3 Oxygen + 6 H+ <=> 4alpha-Carboxy-stigmasta-7,24(24(1))-dien-3beta-ol + 6 Ferricytochrome b5 + 4 H2O (R12379, EC 1.14.18.11). Catalysed by plant 4alpha-monomethylsterol monooxygenase: 132164527.
12) 4alpha-Carboxy-stigmasta-7,24(24(1))-dien-3beta-ol <=> Avenastenone. 4alpha-Carboxy-stigmasta-7,24(24(1))-dien-3beta-ol + NAD+ <=> Avenastenone + NADH + CO2 + H+ (R12376, EC 1.1.1.418). Catalysed by plant 3beta-hydroxysteroid-4alpha-carboxylate 3-dehydrogenase: 132166931, 132181271.
13) Avenastenone <=> Delta7-Avenasterol. Reaction R12401. No gene is listed for this step.
14) Delta7-Avenasterol <=> 5-Dehydroavenasterol. Delta7-Avenasterol + 2 Ferrocytochrome b5 + Oxygen + 2 H+ <=> 5-Dehydroavenasterol + 2 Ferricytochrome b5 + 2 H2O (R07486, EC 1.14.19.20). Catalysed by Delta7-sterol 5-desaturase: 132180416.
15) 5-Dehydroavenasterol <=> Isofucosterol (R07487, EC 1.3.1.21). Catalysed by 7-dehydrocholesterol reductase: DWF5 (132187667).
16) Isofucosterol <=> beta-Sitosterol. Isofucosterol + NADPH + H+ <=> beta-Sitosterol + NADP+ (R07488, EC 1.3.1.-). Catalysed by Delta24-sterol reductase: DWF1 (132178959).
17) From the product of step 9: 24-Methylenelophenol <=> 3beta-Hydroxyergosta-7,24(24(1))-dien-4alpha-carboxylate. 24-Methylenelophenol + 6 Ferrocytochrome b5 + 3 Oxygen + 6 H+ <=> 3beta-Hydroxyergosta-7,24(24(1))-dien-4alpha-carboxylate + 6 Ferricytochrome b5 + 4 H2O (R12378, EC 1.14.18.11). Catalysed by plant 4alpha-monomethylsterol monooxygenase: 132164527.
18) 3beta-Hydroxyergosta-7,24(24(1))-dien-4alpha-carboxylate <=> Episterone. 3beta-Hydroxyergosta-7,24(24(1))-dien-4alpha-carboxylate + NAD+ <=> Episterone + NADH + CO2 + H+ (R12375, EC 1.1.1.418). Catalysed by plant 3beta-hydroxysteroid-4alpha-carboxylate 3-dehydrogenase: 132166931, 132181271.
19) Episterone <=> Episterol. Reaction R12400. No gene is listed for this step.
20) Episterol <=> 5-Dehydroepisterol. Episterol + 2 Ferrocytochrome b5 + Oxygen + 2 H+ <=> 5-Dehydroepisterol + 2 Ferricytochrome b5 + 2 H2O (R07491, EC 1.14.19.20). Catalysed by Delta7-sterol 5-desaturase: 132180416.
21) 5-Dehydroepisterol <=> 24-Methylenecholesterol (R07492, EC 1.3.1.21). Catalysed by 7-dehydrocholesterol reductase: DWF5.
22) 24-Methylenecholesterol <=> Campesterol. 24-Methylenecholesterol + NADPH + H+ <=> Campesterol + NADP+ (R07493, EC 1.3.1.-). Catalysed by Delta24-sterol reductase: DWF1.

Reaction sequence 2 (genes listed for only part of it)
1) (9Z,12Z,15Z)-Octadecatrienoic acid <=> 13(S)-HPOT. (9Z,12Z,15Z)-Octadecatrienoic acid + Oxygen <=> 13(S)-HPOT (R07869, EC 1.13.11.12). Catalysed by lipoxygenase: 132163184, 132163186, 132163731, 132163733, 132163736, 132164076, 132164485, 132171405, 132174459, LOX6 (132178881), 132186884.
2) 13(S)-HPOT <=> (9Z,15Z)-(13S)-12,13-Epoxyoctadeca-9,11,15-trienoic acid. 13(S)-HPOT <=> (9Z,15Z)-(13S)-12,13-Epoxyoctadeca-9,11,15-trienoic acid + H2O (R07863, EC 4.2.1.92). Catalysed by hydroperoxide dehydratase: 132162027, 132164170, 132167622, 132167667, 132184157, 132184717, 132185891, 132188175.
3) (9Z,15Z)-(13S)-12,13-Epoxyoctadeca-9,11,15-trienoic acid <=> (9S,13S,15Z)-12-Oxophyto-10,15-dienoate (R03402, EC 5.3.99.6). Catalysed by allene oxide cyclase: 132181129, 132181536, 132182579, 132182580.
4) (9S,13S,15Z)-12-Oxophyto-10,15-dienoate <=> (9S,13S,15Z)-12-Oxo-10,11-dihydrophyto-15-enoate. (9S,13S,15Z)-12-Oxo-10,11-dihydrophyto-15-enoate + NADP+ <=> (9S,13S,15Z)-12-Oxophyto-10,15-dienoate + NADPH + H+ (R03401, EC 1.3.1.42). Catalysed by 12-oxophytodienoic acid reductase: OPR3 (132166656), 132180753, 132180754, 132180755, 132182502, 132182591, 132182613, 132182617, 132182618, 132182803, 132182804, 132182828, 132190149.
5) (9S,13S,15Z)-12-Oxo-10,11-dihydrophyto-15-enoate <=> OPC8-CoA. ATP + (9S,13S,15Z)-12-Oxo-10,11-dihydrophyto-15-enoate + CoA <=> AMP + Diphosphate + OPC8-CoA (R07887, EC 6.2.1.-). Catalysed by OPC-8:0 CoA ligase 1: 132187713, 132187747, 132189066, 132189333, 132190047.
6) OPC8-CoA <=> trans-2-Enoyl-OPC8-CoA. OPC8-CoA + FAD <=> trans-2-Enoyl-OPC8-CoA + FADH2 (R07888, EC 1.3.3.6). Catalysed by acyl-CoA oxidase: ACX4 (132162168), ACX2 (132166773), ACX1 (132173482), 132180970, 132182824.
7) trans-2-Enoyl-OPC8-CoA <=> 3-Oxo-OPC8-CoA. 3-Hydroxy-OPC8-CoA <=> trans-2-Enoyl-OPC8-CoA + H2O (R07889, EC 4.2.1.17). Catalysed by enoyl-CoA hydratase/3-hydroxyacyl-CoA dehydrogenase: AIM1 (132165340), 132166952, 132167069, MFP2 (132180078). Alternatively: 3-Hydroxy-OPC8-CoA + NAD+ <=> 3-Oxo-OPC8-CoA + NADH + H+ (R07890, EC 1.1.1.211, 1.1.1.35). Catalysed by enoyl-CoA hydratase/3-hydroxyacyl-CoA dehydrogenase: AIM1, 132166952, 132167069, MFP2.
8) 3-Oxo-OPC8-CoA <=> OPC6-CoA. OPC6-CoA + Acetyl-CoA <=> CoA + 3-Oxo-OPC8-CoA (R07891, EC 2.3.1.16). Catalysed by acetyl-CoA acyltransferase 1: 132166472, PKT4 (132178601).
9) OPC6-CoA <=> trans-2-Enoyl-OPC6-CoA. OPC6-CoA + FAD <=> trans-2-Enoyl-OPC6-CoA + FADH2 (R07892, EC 1.3.3.6). Catalysed by acyl-CoA oxidase: ACX4, ACX2, ACX1, 132180970, 132182824.
10) trans-2-Enoyl-OPC6-CoA <=> 3-Oxo-OPC6-CoA. 3-Hydroxy-OPC6-CoA <=> trans-2-Enoyl-OPC6-CoA + H2O (R07893, EC 4.2.1.17). Catalysed by enoyl-CoA hydratase/3-hydroxyacyl-CoA dehydrogenase: AIM1, 132166952, 132167069, MFP2. Alternatively: 3-Hydroxy-OPC6-CoA + NAD+ <=> 3-Oxo-OPC6-CoA + NADH + H+ (R07894, EC 1.1.1.211, 1.1.1.35). Catalysed by enoyl-CoA hydratase/3-hydroxyacyl-CoA dehydrogenase: AIM1, 132166952, 132167069, MFP2.
11) 3-Oxo-OPC6-CoA <=> OPC4-CoA. OPC4-CoA + Acetyl-CoA <=> CoA + 3-Oxo-OPC6-CoA (R07895, EC 2.3.1.16). Catalysed by acetyl-CoA acyltransferase 1: 132166472, PKT4.
12) OPC4-CoA <=> trans-2-Enoyl-OPC4-CoA. OPC4-CoA + FAD <=> trans-2-Enoyl-OPC4-CoA + FADH2 (R07896, EC 1.3.3.6). Catalysed by acyl-CoA oxidase: ACX4, ACX2, ACX1, 132180970, 132182824.
13) trans-2-Enoyl-OPC4-CoA <=> 3-Oxo-OPC4-CoA. 3-Hydroxy-OPC4-CoA <=> trans-2-Enoyl-OPC4-CoA + H2O (R07897, EC 4.2.1.17). Catalysed by enoyl-CoA hydratase/3-hydroxyacyl-CoA dehydrogenase: AIM1, 132166952, 132167069, MFP2. Alternatively: 3-Hydroxy-OPC4-CoA + NAD+ <=> 3-Oxo-OPC4-CoA + NADH + H+ (R07898, EC 1.1.1.211, 1.1.1.35). Catalysed by enoyl-CoA hydratase/3-hydroxyacyl-CoA dehydrogenase: AIM1, 132166952, 132167069, MFP2.
14) 3-Oxo-OPC4-CoA <=> (+)-7-Isojasmonic acid CoA. (+)-7-Isojasmonic acid CoA + Acetyl-CoA <=> CoA + 3-Oxo-OPC4-CoA (R07899, EC 2.3.1.16). Catalysed by acetyl-CoA acyltransferase 1: 132166472, PKT4.
15) (+)-7-Isojasmonic acid CoA => (+)-7-Isojasmonic acid. Reaction R07902. No gene is listed for this step.

Reaction sequence 3 (genes listed for only part of it)
1) L-Phenylalanine <=> trans-Cinnamate. L-Phenylalanine <=> trans-Cinnamate + Ammonia (R00697, EC 4.3.1.24). Catalysed by phenylalanine ammonia-lyase: 132164899, 132165223, 132166394, 132166395, 132166396, 132166427, 132166707, 132166803, 132186144, 132186162, 132186175, 132187588, PAL1 (132191837).
2) trans-Cinnamate <=> 4-Coumarate. trans-Cinnamate + [Reduced NADPH---hemoprotein reductase] + Oxygen <=> 4-Coumarate + [Oxidized NADPH---hemoprotein reductase] + H2O (R02253, EC 1.14.14.91). Catalysed by trans-cinnamate 4-monooxygenase: 132163882, 132184522, 132185446, C4H (132189081).
3) New starting compound: L-Tyrosine <=> 4-Coumarate. Reaction R00737. No gene is listed for this step.
4) 4-Coumarate <=> p-Coumaroyl-CoA. ATP + 4-Coumarate + CoA <=> AMP + Diphosphate + p-Coumaroyl-CoA (R01616, EC 6.2.1.12). Catalysed by 4-coumarate--CoA ligase: 132161734, 132162368, 132163554, 132164115, 132173726, 132174901, ACOS5 (132179858), 132179872, 132182480, 132183285, 132187375, 132190399, 132192141.
5) p-Coumaroyl-CoA <=> 4-Hydroxycinnamyl aldehyde. 4-Hydroxycinnamyl aldehyde + CoA + NADP+ <=> p-Coumaroyl-CoA + NADPH + H+ (R01615, EC 1.2.1.44). Catalysed by cinnamoyl-CoA reductase: 132186889.
6) 4-Hydroxycinnamyl aldehyde <=> 4-Coumaryl alcohol. 4-Hydroxycinnamyl aldehyde + NADPH + H+ <=> 4-Coumaryl alcohol + NADP+ (R07437, EC 1.1.1.195). Catalysed by cinnamyl-alcohol dehydrogenase: 132165342, 132173982, 132173983, 132174429, 132174908, 132178992, 132186187, 132190227, 132190273; cinnamyl-alcohol dehydrogenase: 132162133, 132167398, 132170462, 132172621, 132189812.
7) From the product of step 4: p-Coumaroyl-CoA <=> 4-Coumaroylshikimate. p-Coumaroyl-CoA + Shikimate <=> CoA + 4-Coumaroylshikimate (R02416, EC 2.3.1.133). Catalysed by shikimate O-hydroxycinnamoyltransferase: 132161599, 132169044, 132173319, 132173496, 132173499, 132173501, 132175165, 132175809, 132176734, 132176958, 132177030, 132178471, 132179617, 132179699, 132179956, 132179999, 132182575, 132184827, 132187158, 132187166, 132188367, 132189052, 132189058, 132191275, 132191276, 132191722, 132192062.
8) 4-Coumaroylshikimate <=> 5-O-Caffeoylshikimic acid. 4-Coumaroylshikimate + [Reduced NADPH---hemoprotein reductase] + Oxygen <=> 5-O-Caffeoylshikimic acid + [Oxidized NADPH---hemoprotein reductase] + H2O (R06582, EC 1.14.14.96). Catalysed by 5-O-(4-coumaroyl)-D-quinate 3'-monooxygenase: 132161799, 132161912.
9) 5-O-Caffeoylshikimic acid <=> Caffeoyl-CoA. 5-O-Caffeoylshikimic acid + CoA <=> Caffeoyl-CoA + Shikimate (R07433, EC 2.3.1.133). Catalysed by shikimate O-hydroxycinnamoyltransferase: 132161599, 132169044, 132173319, 132173496, 132173499, 132173501, 132175165, 132175809, 132176734, 132176958, 132177030, 132178471, 132179617, 132179699, 132179956, 132179999, 132182575, 132184827, 132187158, 132187166, 132188367, 132189052, 132189058, 132191275, 132191276, 132191722, 132192062.
10) Caffeoyl-CoA <=> Feruloyl-CoA. S-Adenosyl-L-methionine + Caffeoyl-CoA <=> S-Adenosyl-L-homocysteine + Feruloyl-CoA (R01942, EC 2.1.1.104). Catalysed by caffeoyl-CoA O-methyltransferase: 132165254, 132165657, 132165756, 132165786, 132177206, 132177469, 132178513, 132179257.
11) Feruloyl-CoA <=> Coniferyl aldehyde. Coniferyl aldehyde + CoA + NADP+ <=> Feruloyl-CoA + NADPH + H+ (R02193, EC 1.2.1.44). Catalysed by cinnamoyl-CoA reductase: 132186889.
12) Coniferyl aldehyde <=> Coniferyl alcohol. Coniferyl alcohol + NADP+ <=> Coniferyl aldehyde + NADPH + H+ (R02593, EC 1.1.1.195). Catalysed by cinnamyl-alcohol dehydrogenase: 132165342, 132173982, 132173983, 132174429, 132174908, 132178992, 132186187, 132190227, 132190273; cinnamyl-alcohol dehydrogenase: 132162133, 132167398, 132170462, 132172621, 132189812.
13) From the product of step 11: Coniferyl aldehyde <=> 5-Hydroxyconiferaldehyde. Coniferyl aldehyde + NADPH + H+ + Oxygen <=> 5-Hydroxyconiferaldehyde + NADP+ + H2O (R06572, EC 1.14.13.-). Catalysed by ferulate-5-hydroxylase: 132172598.
14) 5-Hydroxyconiferaldehyde <=> Sinapoyl aldehyde. 5-Hydroxyconiferaldehyde + S-Adenosyl-L-methionine <=> Sinapoyl aldehyde + S-Adenosyl-L-homocysteine (R06576, EC 2.1.1.68). Catalysed by caffeic acid 3-O-methyltransferase / acetylserotonin O-methyltransferase / flavone 3'-O-methyltransferase: 132169418, 132173707, 132184044, 132184054, 132184268, 132184521, 132185620, 132185634, 132186245, 132186637, 132186751, 132186918, 132186982, 132187356, 132187372, 132187934, 132187935, 132188334, 132188393, 132190131, OMT1 (132190319).
15) Sinapoyl aldehyde <=> Sinapyl alcohol. Sinapyl alcohol + NADP+ <=> Sinapoyl aldehyde + NADPH + H+ (R03918, EC 1.1.1.195). Catalysed by cinnamyl-alcohol dehydrogenase: 132165342, 132173982, 132173983, 132174429, 132174908, 132178992, 132186187, 132190227, 132190273; cinnamyl-alcohol dehydrogenase: 132162133, 132167398, 132170462, 132172621, 132189812.

Reaction sequence 4
1) Phytyl diphosphate + Homogentisate <=> 2-Methyl-6-phytylquinol. Phytyl diphosphate + Homogentisate <=> 2-Methyl-6-phytylquinol + Diphosphate + CO2 (R07500, EC 2.5.1.115). Catalysed by homogentisate phytyltransferase / homogentisate geranylgeranyltransferase: HPT1 (132190167), 132190365.
2) 2-Methyl-6-phytylquinol <=> 2,3-Dimethyl-5-phytylquinol. 2-Methyl-6-phytylquinol + S-Adenosyl-L-methionine <=> 2,3-Dimethyl-5-phytylquinol + S-Adenosyl-L-homocysteine (R07501, EC 2.1.1.295). Catalysed by MPBQ/MSBQ methyltransferase: APG1 (132170894), 132177490.
3) 2,3-Dimethyl-5-phytylquinol <=> gamma-Tocopherol (R07502, EC 5.5.1.24). Catalysed by tocopherol cyclase: 132189356, 132190937.
4) gamma-Tocopherol <=> alpha-Tocopherol. S-Adenosyl-L-methionine + gamma-Tocopherol <=> S-Adenosyl-L-homocysteine + alpha-Tocopherol (R07236, EC 2.1.1.95). Catalysed by tocopherol O-methyltransferase: 132167650, G-TMT (132182424).
5) From the product of step 1: 2-Methyl-6-phytylquinol <=> delta-Tocopherol (R07503, EC 5.5.1.24). Catalysed by tocopherol cyclase: 132189356, 132190937.
6) delta-Tocopherol <=> beta-Tocopherol. delta-Tocopherol + S-Adenosyl-L-methionine <=> beta-Tocopherol + S-Adenosyl-L-homocysteine (R07504, EC 2.1.1.95). Catalysed by tocopherol O-methyltransferase: 132167650, G-TMT.
7) From the substrate of step 1: Geranylgeranyl diphosphate + Homogentisate <=> 6-Geranylgeranyl-2-methylbenzene-1,4-diol. Geranylgeranyl diphosphate + Homogentisate <=> Diphosphate + 6-Geranylgeranyl-2-methylbenzene-1,4-diol + CO2 (R10708, EC 2.5.1.116). Catalysed by homogentisate phytyltransferase / homogentisate geranylgeranyltransferase: HPT1, 132190365.
8) 6-Geranylgeranyl-2-methylbenzene-1,4-diol <=> 6-Geranylgeranyl-2,3-dimethylbenzene-1,4-diol. S-Adenosyl-L-methionine + 6-Geranylgeranyl-2-methylbenzene-1,4-diol <=> S-Adenosyl-L-homocysteine + 6-Geranylgeranyl-2,3-dimethylbenzene-1,4-diol (R10710, EC 2.1.1.295). Catalysed by MPBQ/MSBQ methyltransferase: APG1, 132177490.
9) 6-Geranylgeranyl-2,3-dimethylbenzene-1,4-diol <=> gamma-Tocotrienol. gamma-Tocotrienol <=> 6-Geranylgeranyl-2,3-dimethylbenzene-1,4-diol (R10624, EC 5.5.1.24). Catalysed by tocopherol cyclase: 132189356, 132190937.
10) gamma-Tocotrienol <=> alpha-Tocotrienol. S-Adenosyl-L-methionine + gamma-Tocotrienol <=> S-Adenosyl-L-homocysteine + alpha-Tocotrienol (R10491, EC 2.1.1.95). Catalysed by tocopherol O-methyltransferase: 132167650, G-TMT.
11) From the product of step 7: 6-Geranylgeranyl-2-methylbenzene-1,4-diol <=> delta-Tocotrienol. delta-Tocotrienol <=> 6-Geranylgeranyl-2-methylbenzene-1,4-diol (R10623, EC 5.5.1.24). Catalysed by tocopherol cyclase: 132189356, 132190937.
12) delta-Tocotrienol <=> beta-Tocotrienol. S-Adenosyl-L-methionine + delta-Tocotrienol <=> S-Adenosyl-L-homocysteine + beta-Tocotrienol (R10492, EC 2.1.1.95). Catalysed by tocopherol O-methyltransferase: 132167650, G-TMT.

Reaction sequence 5 (genes listed for only part of it)
1) Geranylgeranyl diphosphate <=> Prephytoene diphosphate. 2 Geranylgeranyl diphosphate <=> Diphosphate + Prephytoene diphosphate (R02065, EC 2.5.1.32). Catalysed by 15-cis-phytoene synthase: 132164622, 132180877, 132180878, PSY (132182458).
2) Prephytoene diphosphate <=> 15-cis-Phytoene. Prephytoene diphosphate <=> Diphosphate + 15-cis-Phytoene (R04218, EC 2.5.1.32). Catalysed by 15-cis-phytoene synthase: 132164622, 132180877, 132180878, PSY.
3) 15-cis-Phytoene <=> 15,9'-dicis-Phytofluene. 15-cis-Phytoene + Plastoquinone <=> 15,9'-dicis-Phytofluene + Plastoquinol (R09653, EC 1.3.5.5). Catalysed by 15-cis-phytoene desaturase: PDS3 (132177412).
4) 15,9'-dicis-Phytofluene <=> 9,15,9'-tricis-zeta-Carotene. 15,9'-dicis-Phytofluene + Plastoquinone <=> 9,15,9'-tricis-zeta-Carotene + Plastoquinol (R09654, EC 1.3.5.5). Catalysed by 15-cis-phytoene desaturase: PDS3.
5) 9,15,9'-tricis-zeta-Carotene <=> 9,9'-dicis-zeta-Carotene (R09655, EC 5.2.1.12). Catalysed by zeta-carotene isomerase: Z-ISO (132177001).
6) 9,9'-dicis-zeta-Carotene <=> 7,9,9'-tricis-Neurosporene. 9,9'-dicis-zeta-Carotene + Quinone <=> 7,9,9'-tricis-Neurosporene + Hydroquinone (R09656, EC 1.3.5.6). Catalysed by zeta-carotene desaturase: ZDS (132171613).
7) 7,9,9'-tricis-Neurosporene <=> 7,9,7',9'-tetracis-Lycopene. 7,9,9'-tricis-Neurosporene + Quinone <=> 7,9,7',9'-tetracis-Lycopene + Hydroquinone (R09658, EC 1.3.5.6). Catalysed by zeta-carotene desaturase: ZDS.
8) 7,9,7',9'-tetracis-Lycopene <=> Lycopene (R07512, EC 5.2.1.13). Catalysed by prolycopene isomerase: CRTISO (132191346).
9) From the product of step 2: 15-cis-Phytoene <=> all-trans-Phytofluene. Reaction R09692. No gene is listed for this step.
10) all-trans-Phytofluene <=> all-trans-zeta-Carotene. all-trans-Phytofluene + Acceptor <=> all-trans-zeta-Carotene + Reduced acceptor (R04787, EC 1.3.5.5). Catalysed by 15-cis-phytoene desaturase: PDS3.
11) all-trans-zeta-Carotene <=> all-trans-Neurosporene. all-trans-zeta-Carotene + Reduced acceptor + Oxygen <=> all-trans-Neurosporene + 2 H2O + Acceptor (R04798, EC 1.3.5.6). Catalysed by zeta-carotene desaturase: ZDS.
12) all-trans-Neurosporene <=> Lycopene. all-trans-Neurosporene + Reduced acceptor + Oxygen <=> Lycopene + Acceptor + 2 H2O (R04800, EC 1.3.5.6). Catalysed by zeta-carotene desaturase: ZDS.

Reaction sequence 6
1) D-Ribulose 1,5-bisphosphate <=> 2-Phosphoglycolate + 3-Phospho-D-glycerate. D-Ribulose 1,5-bisphosphate + Oxygen <=> 3-Phospho-D-glycerate + 2-Phosphoglycolate (R03140, EC 4.1.1.39). Catalysed by ribulose-bisphosphate carboxylase large chain: rbcL (30215222); ribulose-bisphosphate carboxylase small chain: 132180985, 132185609, 132185724, 132189721.
2) 2-Phosphoglycolate <=> Glycolate. 2-Phosphoglycolate + H2O <=> Glycolate + Orthophosphate (R01334, EC 3.1.3.18). Catalysed by phosphoglycolate phosphatase: PGLP2 (132170734), 132171179, 132176942.
3) Glycolate + Oxygen <=> Glyoxylate + Hydrogen peroxide (R00475, EC 1.1.3.15). Catalysed by (S)-2-hydroxy-acid oxidase: 132171391, 132175691, 132186145, 132186830, 132186954, 132187230, 132188153.
4) Hydrogen peroxide <=> Oxygen. 2 Hydrogen peroxide <=> Oxygen + 2 H2O (R00009, EC 1.11.1.6). Catalysed by catalase: 132189213, 132189215.
5) From the product of step 3: Glyoxylate + L-Glutamate <=> 2-Oxoglutarate + Glycine. Glycine + 2-Oxoglutarate <=> Glyoxylate + L-Glutamate (R00372, EC 2.6.1.4, 2.6.1.44). Catalysed by alanine-glyoxylate transaminase / (R)-3-amino-2-methylpropionate-pyruvate transaminase: 132162503, 132164578, 132165676, 132191367; alanine-glyoxylate transaminase / serine-glyoxylate transaminase / serine-pyruvate transaminase: AGT (132164040); glutamate--glyoxylate aminotransferase: AOAT2 (132177564).
Alternative to step 5: Glyoxylate => Glycine. L-Alanine + Glyoxylate <=> Pyruvate + Glycine (R00369, EC 2.6.1.44). Catalysed by alanine-glyoxylate transaminase / (R)-3-amino-2-methylpropionate-pyruvate transaminase: 132162503, 132164578, 132165676, 132191367; alanine-glyoxylate transaminase / serine-glyoxylate transaminase / serine-pyruvate transaminase: AGT; glutamate--glyoxylate aminotransferase: AOAT2.
6) Glycine <=> L-Serine. 5,10-Methylenetetrahydrofolate + Glycine + H2O <=> Tetrahydrofolate + L-Serine (R00945, EC 2.1.2.1). Catalysed by glycine hydroxymethyltransferase: SHM1 (132170511), 132177390, 132177400, SHM4 (132177680), 132180061, SHM3 (132184236), 132184607, 132189422.
7) L-Serine + Glyoxylate <=> Hydroxypyruvate + Glycine (R00588, EC 2.6.1.45). Catalysed by alanine-glyoxylate transaminase / serine-glyoxylate transaminase / serine-pyruvate transaminase: AGT.
8) Hydroxypyruvate <=> D-Glycerate. D-Glycerate + NAD+ <=> Hydroxypyruvate + NADH + H+ (R01388, EC 1.1.1.29, 1.1.1.81). Catalysed by glycerate dehydrogenase: HPR (132184428); glyoxylate/hydroxypyruvate reductase: 132174889, 132188749. Alternatively: D-Glycerate + NADP+ <=> Hydroxypyruvate + NADPH + H+ (R01392, EC 1.1.1.79, 1.1.1.81). Catalysed by glyoxylate/hydroxypyruvate reductase: 132174889, 132188749; glyoxylate/succinic semialdehyde reductase: GLYR1 (132171015), GLYR2 (132188275).
9) D-Glycerate <=> 3-Phospho-D-glycerate. ATP + D-Glycerate <=> ADP + 3-Phospho-D-glycerate (R01514, EC 2.7.1.31). Catalysed by D-glycerate 3-kinase: 132187417.
10) From the product of step 7: Glycine <=> Ammonia. Glycine + Tetrahydrofolate + NAD+ <=> 5,10-Methylenetetrahydrofolate + Ammonia + CO2 + NADH + H+ (R01221, EC 1.4.1.27). Catalysed by glycine cleavage system P protein (glycine dehydrogenase): GLDP2 (132183751); dihydrolipoyl dehydrogenase: MTLPD2 (132162791), 132163379; glycine cleavage system T protein (aminomethyltransferase): 132172457; glycine cleavage system H protein: 132171288, 132174968.

Reaction sequence 7
1) Pyruvate <=> (S)-2-Acetolactate. (S)-2-Acetolactate + CO2 <=> 2 Pyruvate (R00226, EC 2.2.1.6). Catalysed by acetolactate synthase I/II/III large subunit: CSR1 (132173827), 132175953, 132176543; acetolactate synthase I/III small subunit: VAT1 (132172611), 132179533.
2) (S)-2-Acetolactate <=> 3-Hydroxy-3-methyl-2-oxobutanoic acid (R05071, EC 1.1.1.86). Catalysed by ketol-acid reductoisomerase: 132170521, 132180873.
3) 3-Hydroxy-3-methyl-2-oxobutanoic acid <=> (R)-2,3-Dihydroxy-3-methylbutanoate. (R)-2,3-Dihydroxy-3-methylbutanoate + NADP+ <=> 3-Hydroxy-3-methyl-2-oxobutanoic acid + NADPH + H+ (R04440, EC 1.1.1.86). Catalysed by ketol-acid reductoisomerase: 132170521, 132180873.
Alternative to steps 2-3: (S)-2-Acetolactate => (R)-2,3-Dihydroxy-3-methylbutanoate. (R)-2,3-Dihydroxy-3-methylbutanoate + NADP+ <=> (S)-2-Acetolactate + NADPH + H+ (R04439, EC 1.1.1.86). Catalysed by ketol-acid reductoisomerase: 132170521, 132180873.
4) (R)-2,3-Dihydroxy-3-methylbutanoate <=> 3-Methyl-2-oxobutanoic acid. (R)-2,3-Dihydroxy-3-methylbutanoate <=> 3-Methyl-2-oxobutanoic acid + H2O (R04441, EC 4.2.1.9). Catalysed by dihydroxy-acid dehydratase: 132178880.
5) 3-Methyl-2-oxobutanoic acid <=> L-Valine. L-Valine + 2-Oxoglutarate <=> 3-Methyl-2-oxobutanoic acid + L-Glutamate (R01214, EC 2.6.1.42). Catalysed by branched-chain amino acid aminotransferase: 132164994, 132171091, 132177475, 132177737, 132178681, 132179180, 132185673.
6) New starting compound: 2-Oxobutanoate <=> (S)-2-Aceto-2-hydroxybutanoate. Pyruvate + 2-Oxobutanoate <=> (S)-2-Aceto-2-hydroxybutanoate + CO2 (R08648, EC 2.2.1.6). Catalysed by acetolactate synthase I/II/III large subunit: CSR1, 132175953, 132176543; acetolactate synthase I/III small subunit: VAT1, 132179533.
7) (S)-2-Aceto-2-hydroxybutanoate <=> (R)-3-Hydroxy-3-methyl-2-oxopentanoate (R05069, EC 1.1.1.86). Catalysed by ketol-acid reductoisomerase: 132170521, 132180873.
8) (R)-3-Hydroxy-3-methyl-2-oxopentanoate <=> (R)-2,3-Dihydroxy-3-methylpentanoate. (R)-2,3-Dihydroxy-3-methylpentanoate + NADP+ <=> (R)-3-Hydroxy-3-methyl-2-oxopentanoate + NADPH + H+ (R05068, EC 1.1.1.86). Catalysed by ketol-acid reductoisomerase: 132170521, 132180873.
9) (R)-2,3-Dihydroxy-3-methylpentanoate <=> (S)-3-Methyl-2-oxopentanoic acid. (R)-2,3-Dihydroxy-3-methylpentanoate <=> (S)-3-Methyl-2-oxopentanoic acid + H2O (R05070, EC 4.2.1.9). Catalysed by dihydroxy-acid dehydratase: 132178880.
10) (S)-3-Methyl-2-oxopentanoic acid <=> L-Isoleucine. L-Isoleucine + 2-Oxoglutarate <=> (S)-3-Methyl-2-oxopentanoic acid + L-Glutamate (R02199, EC 2.6.1.42). Catalysed by branched-chain amino acid aminotransferase: 132164994, 132171091, 132177475, 132177737, 132178681, 132179180, 132185673.

Reaction sequence 8
1) 5-Phospho-alpha-D-ribose 1-diphosphate <=> 1-(5-Phospho-D-ribosyl)-ATP. 1-(5-Phospho-D-ribosyl)-ATP + Diphosphate <=> ATP + 5-Phospho-alpha-D-ribose 1-diphosphate (R01071, EC 2.4.2.17). Catalysed by ATP phosphoribosyltransferase: ATP-PRT2 (132167972).
2) 1-(5-Phospho-D-ribosyl)-ATP <=> Phosphoribosyl-AMP. 1-(5-Phospho-D-ribosyl)-ATP + H2O <=> Phosphoribosyl-AMP + Diphosphate (R04035, EC 3.6.1.31). Catalysed by phosphoribosyl-AMP cyclohydrolase / phosphoribosyl-ATP pyrophosphohydrolase: 132183404.
3) Phosphoribosyl-AMP <=> 5-(5-Phospho-D-ribosylaminoformimino)-1-(5-phosphoribosyl)-imidazole-4-carboxamide. Phosphoribosyl-AMP + H2O <=> 5-(5-Phospho-D-ribosylaminoformimino)-1-(5-phosphoribosyl)-imidazole-4-carboxamide (R04037, EC 3.5.4.19). Catalysed by phosphoribosyl-AMP cyclohydrolase / phosphoribosyl-ATP pyrophosphohydrolase: 132183404.
4) 5-(5-Phospho-D-ribosylaminoformimino)-1-(5-phosphoribosyl)-imidazole-4-carboxamide <=> N-(5'-Phospho-D-1'-ribulosylformimino)-5-amino-1-(5''-phospho-D-ribosyl)-4-imidazolecarboxamide (R04640, EC 5.3.1.16). Catalysed by phosphoribosylformimino-5-aminoimidazole carboxamide ribotide isomerase: APG10 (132192138).
5) N-(5'-Phospho-D-1'-ribulosylformimino)-5-amino-1-(5''-phospho-D-ribosyl)-4-imidazolecarboxamide <=> D-erythro-1-(Imidazol-4-yl)glycerol 3-phosphate. N-(5'-Phospho-D-1'-ribulosylformimino)-5-amino-1-(5''-phospho-D-ribosyl)-4-imidazolecarboxamide + L-Glutamine <=> D-erythro-1-(Imidazol-4-yl)glycerol 3-phosphate + 1-(5'-Phosphoribosyl)-5-amino-4-imidazolecarboxamide + L-Glutamate (R04558, EC 4.3.2.10). Catalysed by imidazole glycerol-phosphate synthase: AT-HF (132176261).
6) D-erythro-1-(Imidazol-4-yl)glycerol 3-phosphate <=> 3-(Imidazol-4-yl)-2-oxopropyl phosphate. D-erythro-1-(Imidazol-4-yl)glycerol 3-phosphate <=> 3-(Imidazol-4-yl)-2-oxopropyl phosphate + H2O (R03457, EC 4.2.1.19). Catalysed by imidazoleglycerol-phosphate dehydratase: 132168055, 132172799.
7) 3-(Imidazol-4-yl)-2-oxopropyl phosphate <=> L-Histidinol phosphate. L-Histidinol phosphate + 2-Oxoglutarate <=> 3-(Imidazol-4-yl)-2-oxopropyl phosphate + L-Glutamate (R03243, EC 2.6.1.9). Catalysed by histidinol-phosphate aminotransferase: 132184293.
8) L-Histidinol phosphate <=> L-Histidinol. L-Histidinol phosphate + H2O <=> L-Histidinol + Orthophosphate (R03013, EC 3.1.3.15). Catalysed by inositol-phosphate phosphatase / L-galactose 1-phosphate phosphatase / histidinol-phosphatase: IMPL2 (132184145).
9) L-Histidinol <=> L-Histidinal. L-Histidinol + NAD+ <=> L-Histidinal + NADH + H+ (R03012, EC 1.1.1.23). Catalysed by histidinol dehydrogenase: 132167072, 132187955.
10) L-Histidinal <=> L-Histidine. L-Histidinal + H2O + NAD+ <=> L-Histidine + NADH + H+ (R01163, EC 1.1.1.23). Catalysed by histidinol dehydrogenase: 132167072, 132187955.

Reaction sequence 9
1) L-Glutamate <=> L-Glutamyl-tRNA(Glu). tRNA(Glu) + L-Glutamate + ATP <=> L-Glutamyl-tRNA(Glu) + Diphosphate + AMP (R05578, EC 6.1.1.17). Catalysed by glutamyl-tRNA synthetase: 132164409, ERS (132174568).
2) L-Glutamyl-tRNA(Glu) <=> (S)-4-Amino-5-oxopentanoate. L-Glutamyl-tRNA(Glu) + NADPH + H+ <=> (S)-4-Amino-5-oxopentanoate + tRNA(Glu) + NADP+ (R04109, EC 1.2.1.70). Catalysed by glutamyl-tRNA reductase: 132178740, 132189674.
3) (S)-4-Amino-5-oxopentanoate <=> 5-Aminolevulinate. 5-Aminolevulinate <=> (S)-4-Amino-5-oxopentanoate (R02272, EC 5.4.3.8). Catalysed by glutamate-1-semialdehyde 2,1-aminomutase: 132175837, 132176003.
4) 5-Aminolevulinate <=> Porphobilinogen. 2 5-Aminolevulinate <=> Porphobilinogen + 2 H2O (R00036, EC 4.2.1.24). Catalysed by porphobilinogen synthase: 132183706.
5) Porphobilinogen <=> Hydroxymethylbilane. 4 Porphobilinogen + H2O <=> Hydroxymethylbilane + 4 Ammonia (R00084, EC 2.5.1.61). Catalysed by hydroxymethylbilane synthase: HEMC (132179905).
6) Hydroxymethylbilane <=> Uroporphyrinogen III. Hydroxymethylbilane <=> Uroporphyrinogen III + H2O (R03165, EC 4.2.1.75). Catalysed by uroporphyrinogen-III synthase: HEMD (132183955).
7) Uroporphyrinogen III <=> Coproporphyrinogen III. Uroporphyrinogen III <=> Coproporphyrinogen III + 4 CO2 (R03197, EC 4.1.1.37). Catalysed by uroporphyrinogen decarboxylase: HEME1 (132176390), HEME2 (132188364).
8) Coproporphyrinogen III <=> Protoporphyrinogen IX. Coproporphyrinogen III + Oxygen <=> Protoporphyrinogen IX + 2 CO2 + 2 H2O (R03220, EC 1.3.3.3). Catalysed by coproporphyrinogen III oxidase: 132182963.
9) Protoporphyrinogen IX <=> Protoporphyrin. Protoporphyrinogen IX + 3 Oxygen <=> Protoporphyrin + 3 Hydrogen peroxide (R03222, EC 1.3.3.4). Catalysed by protoporphyrinogen/coproporphyrinogen III oxidase: 132169213, 132170499, HEMG2 (132183312).
10) Protoporphyrin <=> Heme. Protoporphyrin + Fe2+ <=> Heme + 2 H+ (R00310, EC 4.98.1.1). Catalysed by protoporphyrin/coproporphyrin ferrochelatase: FC2 (132165582), 132184053.

This pathway is Biosynthesis of secondary metabolites - Corylus avellana (European hazelnut).
KEGG pathway cave01110
Class: Pathway map
